AGORA2 Escherichia coli KTE180: Thiamine metabolism
Organism: Escherichia coli KTE180
15 reactions and 23 genes.

- 5-amino-1-(5-phospho-D-ribosyl)imidazole + H2O -> 4-Amino-5-hydroxymethyl-2-methylpyrimidine + glycolaldehyde + 0.5 O2 + phosphate in the cytosol. 4-amino-5-hydroxymethyl-2-methylpyrimidine synthetase, encoded by WKY_RS03215. MetaNetX MNXR80464.
- 4-Amino-5-hydroxymethyl-2-methylpyrimidine + ATP -> 4-Amino-2-methyl-5-phosphomethylpyrimidine + ADP + H+ in the cytosol. hydroxymethylpyrimidine kinase (ATP) (EC 2.7.1.49), encoded by WKY_RS12840. MetaNetX MNXR2985.
- 4-Amino-2-methyl-5-phosphomethylpyrimidine + ATP -> 2-Methyl-4-amino-5-hydroxymethylpyrimidine diphosphate + ADP in the cytosol. phosphomethylpyrimidine kinase (EC 2.7.4.7), encoded by 1169404.3.2366_18.peg. MetaNetX MNXR69768.
- 2-Methyl-4-amino-5-hydroxymethylpyrimidine diphosphate + 4-Methyl-5-(2-phosphoethyl)-thiazole + H+ -> Diphosphate + Thiamin monophosphate in the cytosol. thiamine-phosphate diphosphorylase (EC 2.5.1.3), encoded by WKY_RS03220. MetaNetX MNXR55960.
- H2O + Thiamin monophosphate -> phosphate + Thiamin in the cytosol. Thiamin Phosphatase (EC 3.1.3.1, 3.1.3.100, 3.1.3.2), encoded by WP_001298457.1. KEGG R02135; MetaNetX MNXR104823.
- ATP + Thiamin -> ADP + H+ + Thiamin monophosphate in the cytosol. thiamine kinase (EC 2.7.1.89), encoded by WKY_RS18225 or WP_001116600.1.
- ATP + Thiamin monophosphate -> ADP + Thiamine diphosphate in the cytosol. thiamine-phosphate kinase (EC 2.7.4.16), encoded by WP_000742109.1 or WKY_RS21875.
- 2-Methyl-4-amino-5-hydroxymethylpyrimidine diphosphate + 4-Methyl-5-[2-(phosphonooxy)ethyl]-1,3-thiazole-2-carboxylate + 2 H+ <-> CO2 + Diphosphate + Thiamin monophosphate in the cytosol. Thiamine-phosphate diphosphorylase, encoded by 1169404.3.4371_5.peg.
- H2O + Thiamin -> 4-Amino-5-hydroxymethyl-2-methylpyrimidine + 4-Methyl-5-(2-hydroxyethyl)-thiazole + H+ in the cytosol. thiaminase (EC 3.5.99.2), encoded by WKY_RS20500 or WP_001237072.1 or WP_000766886.1. MetaNetX MNXR5106.
- 4-Methyl-5-(2-hydroxyethyl)-thiazole + ATP -> 4-Methyl-5-(2-phosphoethyl)-thiazole + ADP + H+ in the cytosol. hydroxyethylthiazole kinase (EC 2.7.1.50), encoded by WKY_RS12835 or WP_001195614.1. MetaNetX MNXR2946.
- 5-amino-1-(5-phospho-D-ribosyl)imidazole + H2O + NAD+ -> 4-Amino-2-methyl-5-phosphomethylpyrimidine + 2 Formate + 3 H+ + NADH in the cytosol. 4-amino-2-methyl-5-phosphomethylpyrimidine synthetase, no gene assigned. MetaNetX MNXR68362.
- 5-amino-1-(5-phospho-D-ribosyl)imidazole + S-Adenosyl-L-methionine -> 4-Amino-2-methyl-5-phosphomethylpyrimidine + carbon monoxide + 5-Deoxyadenosine + Formate + 2 H+ + L-methionine in the cytosol. 4-amino-2-methyl-5-phosphomethylpyrimidine synthetase, encoded by 1169404.3.4372_16.peg.
- Adenylyl-[ThiS protein] + S-sulfanylcysteine-[IscS protein] + NADPH <-> AMP + HS-[IscS protein] + NADP+ + Thiocarboxy-[ThiS protein] in the cytosol. tRNA uracil 4-sulfurtransferase, encoded by 1169404.3.478_15.peg.
- 1-deoxy-D-xylulose 5-phosphate + Iminoglycine + Thiocarboxy-[ThiS protein] <-> 2-[(2R,5Z)-2-Carboxy-4-methylthiazol-5(2H)-ylidene]ethyl phosphate + 2 H2O + H+ + [ThiS protein] in the cytosol. Thiazole synthase, encoded by 1169404.3.4368.peg.
- ATP + L-cysteine + 1-deoxy-D-xylulose 5-phosphate + L-tyrosine -> 4-Hydroxy-benzyl alcohol + 4-Methyl-5-(2-phosphoethyl)-thiazole + L-alanine + AMP + CO2 + H2O + H+ + Diphosphate in the cytosol. thiazole phosphate synthesis, encoded by WKY_RS03235 and unknown gene and WP_000144575.1 and (WKY_RS03230 or WP_001166228.1) and unknown gene and WKY_RS03225. MetaNetX MNXR69971.

Genes: WKY_RS03215, 1169404.3.4372_16.peg, 1169404.3.4368.peg, WKY_RS12835, WP_001195614.1, WKY_RS12840, 1169404.3.2366_18.peg, 1169404.3.478_15.peg, WP_001298457.1, WKY_RS03235, WP_000144575.1, WKY_RS03230, WP_001166228.1, WKY_RS03225, WKY_RS18225, WP_001116600.1, WKY_RS20500, WP_001237072.1, WP_000766886.1, WP_000742109.1, WKY_RS21875, WKY_RS03220, 1169404.3.4371_5.peg